A KEGG organism pathway
Organism: Achromobacter xylosoxidans NBRC 15126 = ATCC 27061 (Prokaryotes > Bacteria > Betaproteobacteria > Achromobacter)
The steps and any description are KEGG's general ones. This genome's genes are matched to them by orthology.
Only part of this genome's gene assignments is listed here.

Reactions:
- Sulfate => Adenylyl sulfate. ATP + Sulfate <=> Diphosphate + Adenylyl sulfate (R00529, EC 2.7.7.4). Catalysed by sulfate adenylyltransferase subunit 1: AX27061_1644; sulfate adenylyltransferase subunit 2: AX27061_1643.
- Pyruvate + L-Aspartate 4-semialdehyde => (2S,4S)-4-Hydroxy-2,3,4,5-tetrahydrodipicolinate. L-Aspartate 4-semialdehyde + Pyruvate <=> (2S,4S)-4-Hydroxy-2,3,4,5-tetrahydrodipicolinate + H2O (R10147, EC 4.3.3.7). Catalysed by 4-hydroxy-tetrahydrodipicolinate synthase: AX27061_5201, AX27061_5941.

The pathway described above: Monobactam biosynthesis - Achromobacter xylosoxidans NBRC 15126 = ATCC 27061
KEGG pathway axn00261
Class: Metabolism > Biosynthesis of other secondary metabolites

Monobactams are beta-lactam antibiotics containing a monocyclic beta-lactam nucleus, which is structurally different from penicillin and cephalosporin core structures with another fused ring. This diagram shows biosynthesis of nocardicin A, a naturally occurring monobactam, via the pentapeptide formed by condensation of L-4-hydroxyphenylglycine (L-pHPG), L-arginine and L-serine. Other naturally occurring monobactams are also shown but the biosynthetic pathway is not yet fully characterized. Sulfazecin and other 3-aminomonobactamic acid derivatives are derived from serine or threonine, and tabtoxinine-beta-lactam is a phytotoxin. Aztreonam, a synthetic monobactam originally isolated as SQ 26,180 from Chromobacterium violaceum, is the first clinically used monobactam.
